SRR9275370.asm1 (Gibbons-Lab/2021_microbiome_course_data): Glycolysis / Gluconeogenesis
Organism: an organism or community that the file does not name
23 reactions and 24 genes.
The model file names no subsystems; reactions are grouped by the subsystem or pathway that their identifiers have in BiGG, VMH, KEGG or MetaCyc, so a group may be only a fragment of its pathway.

1. Alcohol dehydrogenase (ethanol, NADP), EC 1.1.1.1, 1.1.1.184, 1.1.1.2, 1.1.1.21, 1.1.1.71
   Ethanol + NADP+ <-> Acetaldehyde + H+ + NADPH  (cytosol)
   Genes: k141_0_38 or k141_11_5 or k141_33_16

2. Enolase, EC 4.2.1.11
   D-Glycerate 2-phosphate <-> H2O + Phosphoenolpyruvate  (cytosol)
   Genes: k141_34_42

3. Pyruvate kinase, EC 2.7.1.40
   ADP + H+ + Phosphoenolpyruvate -> ATP + Pyruvate  (cytosol)
   Genes: k141_34_9

4. L-lactate dehydrogenase, EC 1.1.1.27
   L-Lactate + NAD+ <-> H+ + NADH + Pyruvate  (cytosol)
   Genes: k141_0_22 or k141_53_69 or (k141_0_22 and k141_53_69)

5. Pyruvate dehydrogenase, EC 1.2.1.51, 1.2.4.1, 1.8.1.4, 2.3.1.12
   CoA + NAD+ + Pyruvate -> Acetyl-CoA + CO2 + NADH  (cytosol)
   Genes: k141_46_96 or k141_47_53

6. Fructose-bisphosphate aldolase, EC 4.1.2.13
   D-Fructose 1,6-bisphosphate <-> Dihydroxyacetone phosphate + Glyceraldehyde 3-phosphate  (cytosol)
   Genes: k141_60_59

7. Triose-phosphate isomerase, EC 5.3.1.1
   Dihydroxyacetone phosphate <-> Glyceraldehyde 3-phosphate  (cytosol)
   Genes: k141_53_71 or k141_53_72

8. Glyceraldehyde-3-phosphate dehydrogenase, EC 1.2.1.12, 1.2.1.59
   Glyceraldehyde 3-phosphate + NAD+ + Phosphate <-> 3-Phospho-D-glyceroyl phosphate + H+ + NADH  (cytosol)
   Genes: k141_4_48

9. Glyceraldehyde-3-phosphate dehydrogenase (NAD(P)+) (phosphorylating), EC 1.2.1.13, 1.2.1.59
   3-Phospho-D-glyceroyl phosphate + H+ + NADPH -> Glyceraldehyde 3-phosphate + NADP+ + Phosphate  (cytosol)
   Genes: k141_4_48

10. Phosphoglycerate kinase, EC 2.7.2.3
   3-Phospho-D-glycerate + ATP <-> 3-Phospho-D-glyceroyl phosphate + ADP  (cytosol)
   Genes: k141_53_72

11. Fructose-bisphosphatase, EC 3.1.3.11
   D-Fructose 1,6-bisphosphate + H2O -> D-Fructose 6-phosphate + Phosphate  (cytosol)
   Genes: k141_23_34

12. Glucose 6 phosphate isomerase, EC 5.3.1.9
   Beta D glucose 6 phosphate <-> D-Fructose 6-phosphate  (cytosol)
   Genes: k141_23_8

13. Glucose-6-phosphate isomerase, EC 5.3.1.9
   D-Glucose 6-phosphate <-> D-Fructose 6-phosphate  (cytosol)
   Genes: k141_23_8

14. Glucose-6-phosphateisomerase,glycosome
   Alpha-D-glucose 6 phosphate <-> D-Fructose 6-phosphate  (cytosol)
   Genes: k141_23_8

15. Glucose-1-phosphatase, EC 3.1.3.10
   D-Glucose 1-phosphate + H2O -> D-Glucose + Phosphate  (cytosol)
   Genes: k141_46_62

16. Hexokinase (D-glucose:ATP), EC 2.7.1.1, 2.7.1.2
   ATP + D-Glucose -> ADP + D-Glucose 6-phosphate + H+  (cytosol)
   Genes: k141_16_86 or k141_75_1

17. Glucose-6-phosphate phosphatase, EC 3.1.3.58, 3.1.3.9
   D-Glucose 6-phosphate + H2O -> D-Glucose + Phosphate  (cytosol)
   Genes: k141_16_86 or k141_46_62

18. Glycine-cleavage complex, EC 1.8.1.4
   Dihydrolipolprotein H2S2X + NAD+ -> H+ + Lipoylprotein S2X + NADH  (cytosol)
   Genes: k141_46_96 or k141_47_53 or (k141_47_53 and k141_70_42)

19. Glucose-1-phosphate adenylyltransferase, EC 2.7.7.27
   ATP + D-Glucose 1-phosphate + H+ -> ADPglucose + Diphosphate  (cytosol)
   Genes: k141_56_38

20. Glucokinase/hexokinase (glc-A)
   ATP + Alpha D-glucose -> ADP + Alpha-D-glucose 6 phosphate + H+  (cytosol)
   Genes: k141_75_1

21. Phosphoglycerate mutase, EC 5.4.2.1, 5.4.2.11, 5.4.2.12
   D-Glycerate 2-phosphate <-> 3-Phospho-D-glycerate  (cytosol)
   Genes: k141_31_3 or k141_56_19

22. 1,4-alpha-glucan branching enzyme (glycogen -> bglycogen), EC 2.4.1.18
   Glycogen C6H10O5 -> Branching glycogen  (cytosol)
   Genes: k141_34_20

23. Glycogen debranching enzyme (bglycogen -> glycogen), EC 2.4.1.18
   Branching glycogen -> Glycogen C6H10O5  (cytosol)
   Genes: k141_34_3

Genes: k141_0_38, k141_11_5, k141_33_16, k141_34_42, k141_60_59, k141_23_34, k141_46_62, k141_23_8, k141_16_86, k141_4_48, k141_46_96, k141_47_53, k141_70_42, k141_34_20, k141_34_3, k141_56_38, k141_75_1, k141_0_22, k141_53_69, k141_53_72, k141_31_3, k141_56_19, k141_34_9, k141_53_71